Lactococcus_lactis_MG1363 (cnapy-org/metabolic-pathway-maps): GENE ASSOCIATION: ( llmg 0538 or llmg 1781 )PROTEIN CLASS: 4.2.1.58PROTEIN ASSOCIATION: ( FabZ1 ) or ( FabZ2 )
Organism: Lactococcus lactis
6 reactions and 2 genes.

1. 3R 3 Hydroxybutanoyl acyl carrier protein hydro lyase (HDDHL5)
   R 3 Hydroxydodecanoyl acyl carrier protein -> H2O + trans Dodec 2 enoyl acyl carrier protein  (cytosol)
   Genes: llmg_0538 or llmg_1781

2. 3R 3 Hydroxypalmitoyl acyl carrier protein hydro lyase (HTDHL6)
   3R 3 Hydroxytetradecanoyl acyl carrier protein -> H2O + trans Tetradec 2 enoyl acyl carrier protein  (cytosol)
   Genes: llmg_0538 or llmg_1781

3. 3R 3 Hydroxybutanoyl acyl carrier protein hydro lyase (HOCHL3)
   R 3 Hydroxyoctanoyl acyl carrier protein -> H2O + trans Oct 2 enoyl acp  (cytosol)
   Genes: llmg_0538 or llmg_1781

4. 3R 3 Hydroxybutanoyl acyl carrier protein hydro lyase (HBUHL1)
   3R 3 Hydroxybutanoyl acyl carrier protein -> H2O + But 2 enoyl acyl carrier protein  (cytosol)
   Genes: llmg_0538 or llmg_1781

5. 3R 3 Hydroxybutanoyl acyl carrier protein hydro lyase (HHYHL2)
   R 3 Hydroxyhexanoyl acp -> trans Hex 2 enoyl acp + H2O  (cytosol)
   Genes: llmg_0538 or llmg_1781

6. 3R 3 Hydroxybutanoyl acyl carrier protein hydro lyase (HDEHL4)
   3R 3 Hydroxydecanoyl acyl carrier protein -> H2O + trans Dec 2 enoyl acyl carrier protein  (cytosol)
   Genes: llmg_0538 or llmg_1781

Genes: llmg_0538, llmg_1781